# De Novo Triacylglycerol Biosynthesis TG(20:4(5Z,8Z,11Z,14Z)/22:2(13Z,16Z)/24:0) (SMP0068095, PW069105)

Organism: Mus musculus
Category: Metabolite Pathway / Metabolic

## Summary
A triglyceride (TG, triacylglycerol, TAG, or triacylglyceride) is an ester derived from glycerol and three fatty acids. Triglycerides are the main constituents of body fat in humans and other animals, as well as vegetable fat. They are also present in the blood to enable the bidirectional transference of adipose fat and blood glucose from the liver, and are a major component of human skin oils (Wikipedia). De novo biosynthesis of triglycerides is also known as the phosphatidic acid pathway, and it is mainly associated with the liver and adipose tissue. All membrane-localized enzymes are coloured dark green in the image. First, dihydroxyacetone phosphate (or glycerone phosphate) from glycolysis is used by the cytosolic enzyme glycerol-3-phosphate dehydrogenase [NAD(+)] to synthesize sn-glycerol 3-phosphate. Second, the mitochondrial outer membrane enzyme glycerol-3-phosphate acyltransferase esterifies an acyl-group to the sn-1 position of sn-glycerol 3-phosphate to form 1-acyl-sn-glycerol 3-phosphate (lysophosphatidic acid or LPA). The next three steps are localized to the endoplasmic reticulum membrane. The enzyme 1-acyl-sn-glycerol-3-phosphate acyltransferase converts LPA into phosphatidic acid (1,2-diacyl-sn-glycerol 3-phosphate) by esterifying an acyl-group to the sn-2 position of the glycerol backbone. Next, magnesium-dependent phosphatidate phosphatase catalyzes the conversion of phosphatidic acid into diacylglycerol. Last, the enzyme diacylglycerol O-acyltransferase synthesizes triacylglycerol from diacylglycerol and a fatty acyl-CoA.

## Steps
1. NADH + Dihydroxyacetone phosphate + Hydrogen Ion => NAD + Glycerol 3-phosphate; catalysed by Glycerol-3-phosphate dehydrogenase [NAD(+)], cytoplasmic (Gpd1)
2. Arachidonyl-CoA + Glycerol 3-phosphate => Coenzyme A + LPA(20:4(5Z,8Z,11Z,14Z)/0:0); catalysed by Glycerol-3-phosphate acyltransferase 1, mitochondrial (Gpam)
3. Transport: LPA(20:4(5Z,8Z,11Z,14Z)/0:0) [Mitochondrial Outer Membrane] => LPA(20:4(5Z,8Z,11Z,14Z)/0:0) [Endoplasmic Reticulum Membrane]
4. LPA(20:4(5Z,8Z,11Z,14Z)/0:0) + Docosadienoyl-CoA => Coenzyme A + PA(20:4(5Z,8Z,11Z,14Z)/22:2(13Z,16Z)); catalysed by 1-acyl-sn-glycerol-3-phosphate acyltransferase beta (Agpat2)
5. Water + PA(20:4(5Z,8Z,11Z,14Z)/22:2(13Z,16Z)) => DG(20:4(5Z,8Z,11Z,14Z)/22:2(13Z,16Z)/0:0) + Phosphate; catalysed by Phosphatidate phosphatase LPIN1 (Lpin1)
6. DG(20:4(5Z,8Z,11Z,14Z)/22:2(13Z,16Z)/0:0) + Tetracosanoyl-CoA => Coenzyme A + TG(20:4(5Z,8Z,11Z,14Z)/22:2(13Z,16Z)/24:0); catalysed by Diacylglycerol O-acyltransferase 1 (Dgat1)

## Linked pathways
Glycolysis via Dihydroxyacetone phosphate

## Proteins
Diacylglycerol O-acyltransferase 1 (Dgat1, Q9Z2A7); Glycerol-3-phosphate acyltransferase 1, mitochondrial (Gpam, Q61586); Phosphatidate phosphatase LPIN1 (Lpin1, Q91ZP3); 1-acyl-sn-glycerol-3-phosphate acyltransferase beta (Agpat2, Q8K3K7); Glycerol-3-phosphate dehydrogenase [NAD(+)], cytoplasmic (Gpd1, P13707)

## Metabolites
Arachidonyl-CoA; Coenzyme A; DG(20:4(5Z,8Z,11Z,14Z)/22:2(13Z,16Z)/0:0); Dihydroxyacetone phosphate; Docosadienoyl-CoA; Glycerol 3-phosphate; Hydrogen Ion; LPA(20:4(5Z,8Z,11Z,14Z)/0:0); NAD; NADH; PA(20:4(5Z,8Z,11Z,14Z)/22:2(13Z,16Z)); Phosphate; TG(20:4(5Z,8Z,11Z,14Z)/22:2(13Z,16Z)/24:0); Tetracosanoyl-CoA; Water

## References
PMID 8944226, PMID 3027100, PMID 3755721, PMID 3015943, PMID 11792863, PMID 11138012, PMID 16141072